menaquinol-13 biosynthesis in an organism or community that the file does not name
Subsystem of MAG1 (Sahak212/metabolic_models), a genome-scale metabolic model of an organism or community that the file does not name. It holds 3 reactions and 1 gene.

reaction | equation | compartment | EC | gene rule | PMID
rxn04674 | S-Adenosyl-L-methionine + Demethylphylloquinone → H+ + S-Adenosyl-homocysteine + Vitamin K1 | cytosol | 2.1.1.163 | gnl_Prokka_MAG1_2_1920625_1921575 | -
S-adenosylmethione:2-demthylmenaquinole methyltransferase (menaquinone 8) | S-Adenosyl-L-methionine + 2-Demethylmenaquinol 8 → H+ + S-Adenosyl-homocysteine + Menaquinol 8 | cytosol | 2.1.1.163 | gnl_Prokka_MAG1_2_1920625_1921575 | -
RXN-9220 | S-Adenosyl-L-methionine + 2-[(2E,6E,10E,14E,18E)-3,7,11,15,19,23-hexamethyltetracosa-2,6,10,14,18,22-hexaen-1-yl]naphthalene-1,4-diol → H+ + S-Adenosyl-homocysteine + Menaquinol6 | cytosol | 2.1.1.163 | gnl_Prokka_MAG1_2_1920625_1921575 | -